One subsystem of Gut microbiome atlas model msp_0801, a genome-scale metabolic model of Sutterella parvirubra (metagenomic species pangenome msp_0801): 20 reactions.
The model file names no subsystems; reactions are grouped by the subsystem or pathway that their identifiers have in BiGG, VMH, KEGG or MetaCyc, so a group may be only a fragment of its pathway.

1. N2-Acetyl-L-ornithine amidohydrolase, EC 3.5.1.14, 3.5.1.16
   H2O + N-Acetylornithine => Acetate + Ornithine  (cytosol)

2. L-Ornithine carboxy-lyase, EC 4.1.1.17
   Ornithine + H+ => CO2 + Putrescine  (cytosol)

3. Acetyl-CoA:alkane-alpha,omega-diamine N-acetyltransferase, EC 2.3.1.57
   Acetyl-CoA + Putrescine => CoA + H+ + N-Acetylputrescine  (cytosol)

4. Carbamoyl-phosphate:L-ornithine carbamoyltransferase, EC 2.1.3.3
   Ornithine + Carbamoylphosphate => Phosphate + 2 H+ + Citrulline  (cytosol)

5. Agmatine amidinohydrolase, EC 3.5.3.11
   H2O + Agmatine => Urea + Putrescine  (cytosol)

6. L-Proline:NAD+ 5-oxidoreductase, EC 1.5.1.2
   NAD + L-Proline <=> NADH + H+ + 1-Pyrroline-5-carboxylate  (cytosol)

7. L-Proline:NADP+ 5-oxidoreductase, EC 1.5.1.2
   NADP + L-Proline <=> NADPH + H+ + 1-Pyrroline-5-carboxylate  (cytosol)

8. 4-Aminobutyraldehyde:NAD+ oxidoreductase, EC 1.2.1.3
   H2O + NADP + 4-Aminobutanal => NADPH + 2 H+ + GABA  (cytosol)

9. alpha-Aminobutyryl histidine hydrolase, EC 3.4.13.3
   H2O + Homocarnosine <=> L-Histidine + GABA  (cytosol)

10. N2-Acetyl-L-ornithine:2-oxoglutarate aminotransferase, EC 2.6.1.11
   2-Oxoglutarate + N-Acetylornithine <=> L-Glutamate + 2-Acetamido-5-oxopentanoate  (cytosol)

11. ATP:L-glutamate 5-phosphotransferase, EC 2.7.2.11
   ATP + L-Glutamate + H+ <=> ADP + L-Glutamyl 5-phosphate  (cytosol)

12. L-Glutamate-5-semialdehyde:NADP+ 5-oxidoreductase (phosphorylationg), EC 1.2.1.41
   NADP + Phosphate + L-Glutamate5-semialdehyde <=> NADPH + L-Glutamyl 5-phosphate  (cytosol)

13. Acetyl-CoA:L-glutamate N-acetyltransferase, EC 2.3.1.1
   Acetyl-CoA + L-Glutamate => CoA + H+ + N-Acetyl-L-glutamate  (cytosol)

14. ATP:N-acetyl-L-glutamate 5-phosphotransferase, EC 2.7.2.8
   ATP + H+ + N-Acetyl-L-glutamate <=> ADP + n-acetylglutamyl-phosphate  (cytosol)

15. N-Acetyl-L-glutamate-5-semialdehyde:NADP+ 5-oxidoreductase, EC 1.2.1.38
   NADP + Phosphate + 2-Acetamido-5-oxopentanoate <=> NADPH + n-acetylglutamyl-phosphate  (cytosol)

16. 4-aminobutanal:NAD+ 1-oxidoreductase, EC 1.2.1.19, 1.2.1.3
   H2O + NAD + 4-Aminobutanal => NADH + 2 H+ + GABA  (cytosol)

17. Creatinine iminohydrolase, EC 3.5.4.21
   H2O + H+ + Creatinine => NH3 + N-Methylhydantoin  (cytosol)

18. trans-4-Hydroxy-L-proline:NAD+ 5-oxidoreductase, EC 1.5.1.2, 1.5.1.12
   NAD + trans-4-Hydroxy-L-proline <=> NADH + H+ + 3-Hydroxy-L-1-pyrroline-5-carboxylate  (cytosol)

19. trans-4-Hydroxy-L-proline:NADP+ 5-oxidoreductase, EC 1.5.1.2, 1.5.1.12
   NADP + trans-4-Hydroxy-L-proline <=> NADPH + H+ + 3-Hydroxy-L-1-pyrroline-5-carboxylate  (cytosol)

20. N4-Acetylaminobutanal:NAD+ oxidoreductase, EC 1.2.1.3
   H2O + NAD + N4-Acetylaminobutanal => NADH + 2 H+ + 4-Acetamidobutanoate  (cytosol)

Subsystem: Arginine and proline metabolism